Pathway: Biosynthesis of amino acids - Pseudodesulfovibrio thermohalotolerans
KEGG pathway pthe01230
Organism: Pseudodesulfovibrio thermohalotolerans (Prokaryotes > Bacteria > Thermodesulfobacteriota > Pseudodesulfovibrio)
Derived from the reference map by orthology, which does not show that the pathway is active here.
Only part of this genome's gene assignments is listed here.
Class: Pathway map

[Valine/isoleucine biosynthesis, pyruvate => valine / 2-oxobutanoate => isoleucine (module M00019, complete in this genome)]
1. Pyruvate => (S)-2-Acetolactate. (S)-2-Acetolactate + CO2 <=> 2 Pyruvate (R00226, EC 2.2.1.6). Catalysed by acetolactate synthase I/II/III large subunit: LF599_05045, ilvB (LF599_08195), ilvB (LF599_08630); acetolactate synthase I/III small subunit: ilvN (LF599_08200), ilvN (LF599_08635), ilvN (LF599_17190).
2. (S)-2-Acetolactate <=> 3-Hydroxy-3-methyl-2-oxobutanoic acid (R05071, EC 1.1.1.86). Catalysed by ketol-acid reductoisomerase: ilvC (LF599_04180), ilvC (LF599_08205).
3. 3-Hydroxy-3-methyl-2-oxobutanoic acid => (R)-2,3-Dihydroxy-3-methylbutanoate. (R)-2,3-Dihydroxy-3-methylbutanoate + NADP+ <=> 3-Hydroxy-3-methyl-2-oxobutanoic acid + NADPH + H+ (R04440, EC 1.1.1.86). Catalysed by ketol-acid reductoisomerase: ilvC.
  Alternative to steps 2-3: (S)-2-Acetolactate => (R)-2,3-Dihydroxy-3-methylbutanoate. (R)-2,3-Dihydroxy-3-methylbutanoate + NADP+ <=> (S)-2-Acetolactate + NADPH + H+ (R04439, EC 1.1.1.86). Catalysed by ketol-acid reductoisomerase: ilvC.
4. (R)-2,3-Dihydroxy-3-methylbutanoate => 3-Methyl-2-oxobutanoic acid. (R)-2,3-Dihydroxy-3-methylbutanoate <=> 3-Methyl-2-oxobutanoic acid + H2O (R04441, EC 4.2.1.9). Catalysed by dihydroxy-acid dehydratase: ilvD (LF599_15595).
5. 3-Methyl-2-oxobutanoic acid <=> L-Valine. L-Valine + 2-Oxoglutarate <=> 3-Methyl-2-oxobutanoic acid + L-Glutamate (R01214, EC 2.6.1.42). Catalysed by branched-chain amino acid aminotransferase: LF599_10010, LF599_10735.
6. New starting compound: 2-Oxobutanoate => (S)-2-Aceto-2-hydroxybutanoate. Pyruvate + 2-Oxobutanoate <=> (S)-2-Aceto-2-hydroxybutanoate + CO2 (R08648, EC 2.2.1.6). Catalysed by acetolactate synthase I/II/III large subunit: LF599_05045, ilvB; acetolactate synthase I/III small subunit: ilvN.
7. (S)-2-Aceto-2-hydroxybutanoate <=> (R)-3-Hydroxy-3-methyl-2-oxopentanoate (R05069, EC 1.1.1.86). Catalysed by ketol-acid reductoisomerase: ilvC.
8. (R)-3-Hydroxy-3-methyl-2-oxopentanoate => (R)-2,3-Dihydroxy-3-methylpentanoate. (R)-2,3-Dihydroxy-3-methylpentanoate + NADP+ <=> (R)-3-Hydroxy-3-methyl-2-oxopentanoate + NADPH + H+ (R05068, EC 1.1.1.86). Catalysed by ketol-acid reductoisomerase: ilvC.
9. (R)-2,3-Dihydroxy-3-methylpentanoate => (S)-3-Methyl-2-oxopentanoic acid. (R)-2,3-Dihydroxy-3-methylpentanoate <=> (S)-3-Methyl-2-oxopentanoic acid + H2O (R05070, EC 4.2.1.9). Catalysed by dihydroxy-acid dehydratase: ilvD.
10. (S)-3-Methyl-2-oxopentanoic acid <=> L-Isoleucine. L-Isoleucine + 2-Oxoglutarate <=> (S)-3-Methyl-2-oxopentanoic acid + L-Glutamate (R02199, EC 2.6.1.42). Catalysed by branched-chain amino acid aminotransferase: LF599_10010, LF599_10735.

[Lysine biosynthesis, DAP aminotransferase pathway, aspartate => lysine (module M00527, complete in this genome)]
1. L-Aspartate => 4-Phospho-L-aspartate. ATP + L-Aspartate <=> ADP + 4-Phospho-L-aspartate (R00480, EC 2.7.2.4). Catalysed by aspartate kinase: LF599_08390.
2. 4-Phospho-L-aspartate => L-Aspartate 4-semialdehyde. L-Aspartate 4-semialdehyde + Orthophosphate + NADP+ <=> 4-Phospho-L-aspartate + NADPH + H+ (R02291, EC 1.2.1.11). Catalysed by aspartate-semialdehyde dehydrogenase: LF599_10740.
3. L-Aspartate 4-semialdehyde => (2S,4S)-4-Hydroxy-2,3,4,5-tetrahydrodipicolinate. L-Aspartate 4-semialdehyde + Pyruvate <=> (2S,4S)-4-Hydroxy-2,3,4,5-tetrahydrodipicolinate + H2O (R10147, EC 4.3.3.7). Catalysed by 4-hydroxy-tetrahydrodipicolinate synthase: dapA (LF599_09805).
4. (2S,4S)-4-Hydroxy-2,3,4,5-tetrahydrodipicolinate => 2,3,4,5-Tetrahydrodipicolinate. 2,3,4,5-Tetrahydrodipicolinate + NAD+ + H2O <=> (2S,4S)-4-Hydroxy-2,3,4,5-tetrahydrodipicolinate + NADH + H+ (R04198, EC 1.17.1.8). Catalysed by 4-hydroxy-tetrahydrodipicolinate reductase: dapB (LF599_08035). Alternatively: 2,3,4,5-Tetrahydrodipicolinate + NADP+ + H2O <=> (2S,4S)-4-Hydroxy-2,3,4,5-tetrahydrodipicolinate + NADPH + H+ (R04199, EC 1.17.1.8). Catalysed by 4-hydroxy-tetrahydrodipicolinate reductase: dapB.
5. 2,3,4,5-Tetrahydrodipicolinate => LL-2,6-Diaminoheptanedioate. LL-2,6-Diaminoheptanedioate + 2-Oxoglutarate <=> 2,3,4,5-Tetrahydrodipicolinate + L-Glutamate + H2O (R07613, EC 2.6.1.83). Catalysed by LL-diaminopimelate aminotransferase: LF599_09485.
6. LL-2,6-Diaminoheptanedioate <=> meso-2,6-Diaminoheptanedioate (R02735, EC 5.1.1.7). Catalysed by diaminopimelate epimerase: dapF (LF599_01775).
7. meso-2,6-Diaminoheptanedioate => L-Lysine. meso-2,6-Diaminoheptanedioate <=> L-Lysine + CO2 (R00451, EC 4.1.1.20). Catalysed by diaminopimelate decarboxylase: lysA (LF599_09525).

[Tryptophan biosynthesis, chorismate => tryptophan (module M00023, complete in this genome)]
1. Chorismate => Anthranilate. Chorismate + Ammonia <=> Anthranilate + Pyruvate + H2O (R00985, EC 4.1.3.27). Catalysed by anthranilate synthase component I: LF599_04790; anthranilate synthase component II: LF599_04785. Alternatively: Chorismate + L-Glutamine <=> Anthranilate + Pyruvate + L-Glutamate (R00986, EC 4.1.3.27). Catalysed by anthranilate synthase component I: LF599_04790; anthranilate synthase component II: LF599_04785.
2. Anthranilate => N-(5-Phospho-D-ribosyl)anthranilate. N-(5-Phospho-D-ribosyl)anthranilate + Diphosphate <=> Anthranilate + 5-Phospho-alpha-D-ribose 1-diphosphate (R01073, EC 2.4.2.18). Catalysed by anthranilate phosphoribosyltransferase: trpD (LF599_04780).
3. N-(5-Phospho-D-ribosyl)anthranilate <=> 1-(2-Carboxyphenylamino)-1-deoxy-D-ribulose 5-phosphate (R03509, EC 5.3.1.24). Catalysed by phosphoribosylanthranilate isomerase: LF599_04770.
4. 1-(2-Carboxyphenylamino)-1-deoxy-D-ribulose 5-phosphate => Indoleglycerol phosphate. 1-(2-Carboxyphenylamino)-1-deoxy-D-ribulose 5-phosphate <=> Indoleglycerol phosphate + CO2 + H2O (R03508, EC 4.1.1.48). Catalysed by indole-3-glycerol phosphate synthase: LF599_04775.
5. Indoleglycerol phosphate => L-Tryptophan. L-Serine + Indoleglycerol phosphate <=> L-Tryptophan + D-Glyceraldehyde 3-phosphate + H2O (R02722, EC 4.2.1.20). Catalysed by tryptophan synthase alpha chain: trpA (LF599_04760); tryptophan synthase beta chain: trpB (LF599_04765); tryptophan synthase beta chain: LF599_05060.

[Glycolysis, core module involving three-carbon compounds (module M00002, complete in this genome)]
1. Glycerone phosphate <=> D-Glyceraldehyde 3-phosphate. D-Glyceraldehyde 3-phosphate <=> Glycerone phosphate (R01015, EC 5.3.1.1). Catalysed by triosephosphate isomerase (TIM): tpiA (LF599_09400).
2. D-Glyceraldehyde 3-phosphate <=> 3-Phospho-D-glyceroyl phosphate. D-Glyceraldehyde 3-phosphate + Orthophosphate + NAD+ <=> 3-Phospho-D-glyceroyl phosphate + NADH + H+ (R01061, EC 1.2.1.12). Catalysed by glyceraldehyde 3-phosphate dehydrogenase (phosphorylating): gap (LF599_08340).
3. 3-Phospho-D-glyceroyl phosphate <=> 3-Phospho-D-glycerate. ATP + 3-Phospho-D-glycerate <=> ADP + 3-Phospho-D-glyceroyl phosphate (R01512, EC 2.7.2.3). Catalysed by phosphoglycerate kinase: LF599_09395.
4. 3-Phospho-D-glycerate <=> 2-Phospho-D-glycerate. 2-Phospho-D-glycerate <=> 3-Phospho-D-glycerate (R01518, EC 5.4.2.11, 5.4.2.12). Catalysed by 2,3-bisphosphoglycerate-dependent phosphoglycerate mutase: gpmA (LF599_10860); 2,3-bisphosphoglycerate-independent phosphoglycerate mutase: gpmI (LF599_08085); 2,3-bisphosphoglycerate-dependent phosphoglycerate mutase: LF599_00120; 2,3-bisphosphoglycerate-independent phosphoglycerate mutase: LF599_05410, LF599_10025.
5. 2-Phospho-D-glycerate <=> Phosphoenolpyruvate. 2-Phospho-D-glycerate <=> Phosphoenolpyruvate + H2O (R00658, EC 4.2.1.11). Catalysed by enolase 1/2/3: eno (LF599_00905).
6. Phosphoenolpyruvate => Pyruvate. ATP + Pyruvate <=> ADP + Phosphoenolpyruvate (R00200, EC 2.7.1.40). Catalysed by pyruvate kinase: pyk (LF599_15110).

[Ornithine biosynthesis, glutamate => ornithine (module M00028, complete in this genome)]
1. L-Glutamate => N-Acetyl-L-glutamate. Acetyl-CoA + L-Glutamate <=> CoA + N-Acetyl-L-glutamate (R00259, EC 2.3.1.1). Catalysed by amino-acid N-acetyltransferase: LF599_01135; glutamate N-acetyltransferase / amino-acid N-acetyltransferase: argJ (LF599_16375).
2. N-Acetyl-L-glutamate => N-Acetyl-L-glutamate 5-phosphate. ATP + N-Acetyl-L-glutamate <=> ADP + N-Acetyl-L-glutamate 5-phosphate (R02649, EC 2.7.2.8). Catalysed by acetylglutamate kinase: argB (LF599_14460).
3. N-Acetyl-L-glutamate 5-phosphate => N-Acetyl-L-glutamate 5-semialdehyde. N-Acetyl-L-glutamate 5-semialdehyde + Orthophosphate + NADP+ <=> N-Acetyl-L-glutamate 5-phosphate + NADPH + H+ (R03443, EC 1.2.1.38). Catalysed by N-acetyl-gamma-glutamyl-phosphate reductase: argC (LF599_12845).
4. N-Acetyl-L-glutamate 5-semialdehyde => N-Acetylornithine. N-Acetylornithine + 2-Oxoglutarate <=> N-Acetyl-L-glutamate 5-semialdehyde + L-Glutamate (R02283, EC 2.6.1.11). Catalysed by acetylornithine/N-succinyldiaminopimelate aminotransferase: LF599_09630.
5. N-Acetylornithine => L-Ornithine. N-Acetylornithine + L-Glutamate <=> L-Ornithine + N-Acetyl-L-glutamate (R02282, EC 2.3.1.35). Catalysed by glutamate N-acetyltransferase / amino-acid N-acetyltransferase: argJ.

[Pentose phosphate pathway, non-oxidative phase, fructose-6P => ribose-5P (module M00007, complete in this genome)]
1. D-Fructose 6-phosphate + D-Glyceraldehyde 3-phosphate <=> D-Erythrose 4-phosphate + D-Xylulose 5-phosphate (R01067, EC 2.2.1.1). Catalysed by transketolase: tkt (LF599_01095).
2. D-Erythrose 4-phosphate + D-Fructose 6-phosphate <=> Sedoheptulose 7-phosphate + D-Glyceraldehyde 3-phosphate. Sedoheptulose 7-phosphate + D-Glyceraldehyde 3-phosphate <=> D-Erythrose 4-phosphate + D-Fructose 6-phosphate (R08575, EC 2.2.1.2). Catalysed by transaldolase: fsa (LF599_16180).
3. Sedoheptulose 7-phosphate + D-Glyceraldehyde 3-phosphate <=> D-Ribose 5-phosphate + D-Xylulose 5-phosphate (R01641, EC 2.2.1.1). Catalysed by transketolase: tkt.
4. D-Xylulose 5-phosphate <=> D-Ribulose 5-phosphate. D-Ribulose 5-phosphate <=> D-Xylulose 5-phosphate (R01529, EC 5.1.3.1). Catalysed by ribulose-phosphate 3-epimerase: rpe (LF599_06050).
5. D-Ribulose 5-phosphate <=> D-Ribose 5-phosphate. D-Ribose 5-phosphate <=> D-Ribulose 5-phosphate (R01056, EC 5.3.1.6). Catalysed by ribose 5-phosphate isomerase B: rpiB (LF599_01100).

[Citrate cycle, first carbon oxidation, oxaloacetate => 2-oxoglutarate (module M00010, complete in this genome)]
1. Oxaloacetate + Acetyl-CoA => Citrate. Citrate + CoA <=> Acetyl-CoA + H2O + Oxaloacetate (R00351, EC 2.3.3.1). Catalysed by citrate synthase: LF599_12865.
2. Citrate => Isocitrate. Citrate <=> cis-Aconitate + H2O (R01325, EC 4.2.1.3). Catalysed by aconitate hydratase: LF599_17865. Then: Isocitrate <=> cis-Aconitate + H2O (R01900, EC 4.2.1.3). Catalysed by aconitate hydratase: LF599_17865. Alternatively: Citrate <=> Isocitrate (R01324, EC 4.2.1.3). Catalysed by aconitate hydratase: LF599_17865.
3. Isocitrate => 2-Oxoglutarate. Isocitrate + NADP+ <=> Oxalosuccinate + NADPH + H+ (R01899, EC 1.1.1.42). Catalysed by isocitrate dehydrogenase: icd (LF599_05050). Then: Oxalosuccinate <=> 2-Oxoglutarate + CO2 (R00268, EC 1.1.1.42). Catalysed by isocitrate dehydrogenase: icd. Alternatively: Isocitrate + NADP+ <=> 2-Oxoglutarate + CO2 + NADPH + H+ (R00267, EC 1.1.1.42). Catalysed by isocitrate dehydrogenase: icd.

[Proline biosynthesis, glutamate => proline (module M00015, complete in this genome)]
1. L-Glutamate => L-Glutamyl 5-phosphate. ATP + L-Glutamate <=> ADP + L-Glutamyl 5-phosphate (R00239, EC 2.7.2.11). Catalysed by glutamate 5-kinase: proB (LF599_14420).
2. L-Glutamyl 5-phosphate => L-Glutamate 5-semialdehyde. L-Glutamate 5-semialdehyde + Orthophosphate + NADP+ <=> L-Glutamyl 5-phosphate + NADPH + H+ (R03313, EC 1.2.1.41). Catalysed by glutamate-5-semialdehyde dehydrogenase: LF599_05260.
3. L-Glutamate 5-semialdehyde => (S)-1-Pyrroline-5-carboxylate. L-Glutamate 5-semialdehyde <=> (S)-1-Pyrroline-5-carboxylate + H2O (R03314). Non-enzymatic.
4. (S)-1-Pyrroline-5-carboxylate => L-Proline. L-Proline + NADP+ <=> (S)-1-Pyrroline-5-carboxylate + NADPH + H+ (R01251, EC 1.5.1.2). Catalysed by pyrroline-5-carboxylate reductase: proC (LF599_02880), proC (LF599_09690).

[Arginine biosynthesis, ornithine => arginine (module M00844, complete in this genome)]
1. Carbamoyl phosphate + L-Ornithine => L-Citrulline. Carbamoyl phosphate + L-Ornithine <=> Orthophosphate + L-Citrulline (R01398, EC 2.1.3.3). Catalysed by ornithine carbamoyltransferase: argF (LF599_11605).
2. L-Citrulline + L-Aspartate => N-(L-Arginino)succinate. ATP + L-Citrulline + L-Aspartate <=> AMP + Diphosphate + N-(L-Arginino)succinate (R01954, EC 6.3.4.5). Catalysed by argininosuccinate synthase: LF599_11600.
3. N-(L-Arginino)succinate => L-Arginine + Fumarate. N-(L-Arginino)succinate <=> Fumarate + L-Arginine (R01086, EC 4.3.2.1). Catalysed by argininosuccinate lyase: argH (LF599_11595).

[Cysteine biosynthesis, serine => cysteine (module M00021, complete in this genome)]
1. L-Serine => O-Acetyl-L-serine. L-Serine + Acetyl-CoA <=> O-Acetyl-L-serine + CoA (R00586, EC 2.3.1.30). Catalysed by serine O-acetyltransferase: LF599_08580.
2. O-Acetyl-L-serine + Hydrogen sulfide => L-Cysteine. O-Acetyl-L-serine + Hydrogen sulfide <=> L-Cysteine + Acetate (R00897, EC 2.5.1.47). Catalysed by cysteine synthase: cysK (LF599_08585), LF599_14070.

[Lysine biosynthesis, succinyl-DAP pathway, aspartate => lysine (module M00016, partly present)]
1. L-Aspartate => 4-Phospho-L-aspartate. Reaction R00480 (LF599_08390), as in step 1 of module M00527.
2. 4-Phospho-L-aspartate => L-Aspartate 4-semialdehyde. Reaction R02291 (LF599_10740), as in step 2 of module M00527.
3. L-Aspartate 4-semialdehyde => (2S,4S)-4-Hydroxy-2,3,4,5-tetrahydrodipicolinate. Reaction R10147 (dapA), as in step 3 of module M00527.
4. (2S,4S)-4-Hydroxy-2,3,4,5-tetrahydrodipicolinate => 2,3,4,5-Tetrahydrodipicolinate. Reaction R04198 (dapB), as in step 4 of module M00527. Alternatively: Reaction R04199 (dapB), as in step 4 of module M00527.
5. 2,3,4,5-Tetrahydrodipicolinate => N-Succinyl-2-L-amino-6-oxoheptanedioate. Reaction R04365.
6. N-Succinyl-2-L-amino-6-oxoheptanedioate => N-Succinyl-LL-2,6-diaminoheptanedioate. N-Succinyl-LL-2,6-diaminoheptanedioate + 2-Oxoglutarate <=> N-Succinyl-2-L-amino-6-oxoheptanedioate + L-Glutamate (R04475, EC 2.6.1.17). Catalysed by acetylornithine/N-succinyldiaminopimelate aminotransferase: LF599_09630.
7. N-Succinyl-LL-2,6-diaminoheptanedioate => LL-2,6-Diaminoheptanedioate. N-Succinyl-LL-2,6-diaminoheptanedioate + H2O <=> Succinate + LL-2,6-Diaminoheptanedioate (R02734, EC 3.5.1.18). Catalysed by succinyl-diaminopimelate desuccinylase: LF599_09760.
8. LL-2,6-Diaminoheptanedioate => meso-2,6-Diaminoheptanedioate. Reaction R02735 (dapF), as in step 6 of module M00527.
9. meso-2,6-Diaminoheptanedioate => L-Lysine. Reaction R00451 (lysA), as in step 7 of module M00527.

[Methionine biosynthesis, aspartate => homoserine => methionine (module M00017, partly present)]
1. L-Aspartate => 4-Phospho-L-aspartate. Reaction R00480 (LF599_08390), as in step 1 of module M00527.
2. 4-Phospho-L-aspartate => L-Aspartate 4-semialdehyde. Reaction R02291 (LF599_10740), as in step 2 of module M00527.
3. L-Aspartate 4-semialdehyde => L-Homoserine. L-Homoserine + NAD+ <=> L-Aspartate 4-semialdehyde + NADH + H+ (R01773, EC 1.1.1.3). Catalysed by homoserine dehydrogenase: LF599_10020. Alternatively: L-Homoserine + NADP+ <=> L-Aspartate 4-semialdehyde + NADPH + H+ (R01775, EC 1.1.1.3). Catalysed by homoserine dehydrogenase: LF599_10020.
4. L-Homoserine => O-Succinyl-L-homoserine. Succinyl-CoA + L-Homoserine <=> CoA + O-Succinyl-L-homoserine (R01777, EC 2.3.1.46). Catalysed by homoserine O-acetyltransferase/O-succinyltransferase: LF599_01015.
5. O-Succinyl-L-homoserine => L-Cystathionine. Reaction R03260.
6. From the product of step 3: L-Homoserine => O-Phospho-L-homoserine. Reaction R01771.
7. O-Phospho-L-homoserine => L-Cystathionine. Reaction R13363.
8. L-Cystathionine => L-Homocysteine. Reaction R01286.
9. L-Homocysteine => L-Methionine. 5-Methyltetrahydrofolate + L-Homocysteine <=> Tetrahydrofolate + L-Methionine (R00946, EC 2.1.1.13). Catalysed by 5-methyltetrahydrofolate--homocysteine methyltransferase: LF599_01125. Alternatively: 5-Methyltetrahydropteroyltri-L-glutamate + L-Homocysteine <=> Tetrahydropteroyltri-L-glutamate + L-Methionine (R04405, EC 2.1.1.14). Catalysed by 5-methyltetrahydropteroyltriglutamate--homocysteine methyltransferase: metE (LF599_07305).

[Histidine biosynthesis, PRPP => histidine (module M00026, partly present)]
1. 5-Phospho-alpha-D-ribose 1-diphosphate => 1-(5-Phospho-D-ribosyl)-ATP. 1-(5-Phospho-D-ribosyl)-ATP + Diphosphate <=> ATP + 5-Phospho-alpha-D-ribose 1-diphosphate (R01071, EC 2.4.2.17). Catalysed by ATP phosphoribosyltransferase: hisG (LF599_01245).
2. 1-(5-Phospho-D-ribosyl)-ATP => Phosphoribosyl-AMP. Reaction R04035.
3. Phosphoribosyl-AMP => 5-(5-Phospho-D-ribosylaminoformimino)-1-(5-phosphoribosyl)-imidazole-4-carboxamide. Phosphoribosyl-AMP + H2O <=> 5-(5-Phospho-D-ribosylaminoformimino)-1-(5-phosphoribosyl)-imidazole-4-carboxamide (R04037, EC 3.5.4.19). Catalysed by phosphoribosyl-AMP cyclohydrolase: hisI (LF599_01240).
4. 5-(5-Phospho-D-ribosylaminoformimino)-1-(5-phosphoribosyl)-imidazole-4-carboxamide <=> N-(5'-Phospho-D-1'-ribulosylformimino)-5-amino-1-(5''-phospho-D-ribosyl)-4-imidazolecarboxamide (R04640, EC 5.3.1.16). Catalysed by phosphoribosylformimino-5-aminoimidazole carboxamide ribotide isomerase: hisA (LF599_05370).
5. N-(5'-Phospho-D-1'-ribulosylformimino)-5-amino-1-(5''-phospho-D-ribosyl)-4-imidazolecarboxamide => D-erythro-1-(Imidazol-4-yl)glycerol 3-phosphate. N-(5'-Phospho-D-1'-ribulosylformimino)-5-amino-1-(5''-phospho-D-ribosyl)-4-imidazolecarboxamide + L-Glutamine <=> D-erythro-1-(Imidazol-4-yl)glycerol 3-phosphate + 1-(5'-Phosphoribosyl)-5-amino-4-imidazolecarboxamide + L-Glutamate (R04558, EC 4.3.2.10). Catalysed by imidazole glycerol-phosphate synthase subunit HisF: hisF (LF599_10405); imidazole glycerol-phosphate synthase subunit HisH: hisH (LF599_10400).
6. D-erythro-1-(Imidazol-4-yl)glycerol 3-phosphate => 3-(Imidazol-4-yl)-2-oxopropyl phosphate. D-erythro-1-(Imidazol-4-yl)glycerol 3-phosphate <=> 3-(Imidazol-4-yl)-2-oxopropyl phosphate + H2O (R03457, EC 4.2.1.19). Catalysed by imidazoleglycerol-phosphate dehydratase: hisB (LF599_05360).
7. 3-(Imidazol-4-yl)-2-oxopropyl phosphate => L-Histidinol phosphate. L-Histidinol phosphate + 2-Oxoglutarate <=> 3-(Imidazol-4-yl)-2-oxopropyl phosphate + L-Glutamate (R03243, EC 2.6.1.9). Catalysed by histidinol-phosphate aminotransferase: hisC (LF599_17985).
8. L-Histidinol phosphate => L-Histidinol. Reaction R03013.
9. L-Histidinol => L-Histidinal. L-Histidinol + NAD+ <=> L-Histidinal + NADH + H+ (R03012, EC 1.1.1.23). Catalysed by histidinol dehydrogenase: hisD (LF599_11730).
10. L-Histidinal => L-Histidine. L-Histidinal + H2O + NAD+ <=> L-Histidine + NADH + H+ (R01163, EC 1.1.1.23). Catalysed by histidinol dehydrogenase: hisD.

[Shikimate pathway, phosphoenolpyruvate + erythrose-4P => chorismate (module M00022, partly present)]
1. Phosphoenolpyruvate + D-Erythrose 4-phosphate => 2-Dehydro-3-deoxy-D-arabino-heptonate 7-phosphate. Reaction R01826.
2. 2-Dehydro-3-deoxy-D-arabino-heptonate 7-phosphate => 3-Dehydroquinate. Reaction R03083.
3. 3-Dehydroquinate => 3-Dehydroshikimate. 3-Dehydroquinate <=> 3-Dehydroshikimate + H2O (R03084, EC 4.2.1.10). Catalysed by 3-dehydroquinate dehydratase II: LF599_09330.
4. 3-Dehydroshikimate => Shikimate. Reaction R02413.
5. Shikimate => Shikimate 3-phosphate. ATP + Shikimate <=> ADP + Shikimate 3-phosphate (R02412, EC 2.7.1.71). Catalysed by shikimate kinase: aroL (LF599_11335), thrB (LF599_15435).
6. Shikimate 3-phosphate => 5-O-(1-Carboxyvinyl)-3-phosphoshikimate. Phosphoenolpyruvate + Shikimate 3-phosphate <=> Orthophosphate + 5-O-(1-Carboxyvinyl)-3-phosphoshikimate (R03460, EC 2.5.1.19). Catalysed by 3-phosphoshikimate 1-carboxyvinyltransferase: aroA (LF599_04800).
7. 5-O-(1-Carboxyvinyl)-3-phosphoshikimate => Chorismate. 5-O-(1-Carboxyvinyl)-3-phosphoshikimate <=> Chorismate + Orthophosphate (R01714, EC 4.2.3.5). Catalysed by chorismate synthase: aroC (LF599_11320).

[Tyrosine biosynthesis, chorismate => HPP => tyrosine (module M00025, partly present)]
1. Chorismate <=> Prephenate (R01715, EC 5.4.99.5). Catalysed by chorismate mutase / prephenate dehydratase: pheA (LF599_04805).
2. Prephenate => 3-(4-Hydroxyphenyl)pyruvate. Prephenate + NAD+ <=> 3-(4-Hydroxyphenyl)pyruvate + CO2 + NADH + H+ (R01728, EC 1.3.1.12). Catalysed by prephenate dehydrogenase: LF599_04795.
3. 3-(4-Hydroxyphenyl)pyruvate => L-Tyrosine. L-Tyrosine + 2-Oxoglutarate <=> 3-(4-Hydroxyphenyl)pyruvate + L-Glutamate (R00734, EC 2.6.1.1, 2.6.1.9). Catalysed by aspartate aminotransferase: LF599_16095; histidinol-phosphate aminotransferase: hisC; aspartate aminotransferase: LF599_15590.

[Isoleucine biosynthesis, pyruvate => 2-oxobutanoate (module M00535, partly present)]
1. Pyruvate => (R)-2-Methylmalate. Reaction R07399.
2. (R)-2-Methylmalate => 2-Methylmaleate. (R)-2-Methylmalate <=> 2-Methylmaleate + H2O (R03896, EC 4.2.1.35). Catalysed by 3-isopropylmalate/(R)-2-methylmalate dehydratase large subunit: leuC (LF599_10785); 3-isopropylmalate/(R)-2-methylmalate dehydratase small subunit: LF599_10780.
3. 2-Methylmaleate => D-erythro-3-Methylmalate. 2-Methylmaleate + H2O <=> D-erythro-3-Methylmalate (R03898, EC 4.2.1.35). Catalysed by 3-isopropylmalate/(R)-2-methylmalate dehydratase large subunit: leuC; 3-isopropylmalate/(R)-2-methylmalate dehydratase small subunit: LF599_10780.
4. D-erythro-3-Methylmalate => 2-Oxobutanoate. 2-Oxobutanoate + CO2 + NADH + H+ <=> D-erythro-3-Methylmalate + NAD+ (R00994, EC 1.1.1.85). Catalysed by 3-isopropylmalate dehydrogenase: leuB (LF599_10775).

[Serine biosynthesis, glycerate-3P => serine (module M00020, partly present)]
1. 3-Phospho-D-glycerate <=> 3-Phosphonooxypyruvate. 3-Phospho-D-glycerate + NAD+ <=> 3-Phosphonooxypyruvate + NADH + H+ (R01513, EC 1.1.1.95). Catalysed by D-3-phosphoglycerate dehydrogenase / 2-oxoglutarate reductase: LF599_12690.
2. 3-Phosphonooxypyruvate <=> O-Phospho-L-serine. Reaction R04173.
3. O-Phospho-L-serine => L-Serine. O-Phospho-L-serine + H2O <=> L-Serine + Orthophosphate (R00582, EC 3.1.3.3). Catalysed by phosphoserine phosphatase: serB (LF599_16525).

[Formaldehyde assimilation, ribulose monophosphate pathway (module M00345, partly present)]
1. D-Ribulose 5-phosphate + Formaldehyde <=> D-arabino-Hex-3-ulose 6-phosphate. Reaction R05338.
2. D-arabino-Hex-3-ulose 6-phosphate <=> D-Fructose 6-phosphate. Reaction R05339.
3. D-Fructose 6-phosphate <=> D-Fructose 1,6-bisphosphate. ATP + D-Fructose 6-phosphate <=> ADP + D-Fructose 1,6-bisphosphate (R00756, EC 2.7.1.11). Catalysed by 6-phosphofructokinase 1: LF599_00005, LF599_17830.
4. D-Fructose 1,6-bisphosphate <=> D-Glyceraldehyde 3-phosphate. D-Fructose 1,6-bisphosphate <=> Glycerone phosphate + D-Glyceraldehyde 3-phosphate (R01068, EC 4.1.2.13). Catalysed by fructose-bisphosphate aldolase, class II: LF599_14875; fructose-bisphosphate aldolase, class I: LF599_17455; fructose-bisphosphate aldolase / 2-amino-3,7-dideoxy-D-threo-hept-6-ulosonate synthase: LF599_04815, LF599_11165.

[Further reactions]
  L-Methionine => S-Adenosyl-L-methionine. Orthophosphate + Diphosphate + S-Adenosyl-L-methionine <=> ATP + L-Methionine + H2O (R00177, EC 2.5.1.6). Catalysed by S-adenosylmethionine synthetase: metK (LF599_04840).
  O-Phospho-L-homoserine => L-Threonine. O-Phospho-L-homoserine + H2O <=> L-Threonine + Orthophosphate (R01466, EC 4.2.3.1). Catalysed by threonine synthase: thrC (LF599_11775), thrC (LF599_14065).
  Prephenate => Phenylpyruvate. Prephenate <=> Phenylpyruvate + H2O + CO2 (R01373, EC 4.2.1.51). Catalysed by chorismate mutase / prephenate dehydratase: pheA.
  Phenylpyruvate => L-Phenylalanine. L-Phenylalanine + 2-Oxoglutarate <=> Phenylpyruvate + L-Glutamate (R00694, EC 2.6.1.1, 2.6.1.9). Catalysed by aspartate aminotransferase: LF599_16095; histidinol-phosphate aminotransferase: hisC; aspartate aminotransferase: LF599_15590.
  L-Arogenate => L-Phenylalanine. L-Arogenate <=> L-Phenylalanine + H2O + CO2 (R00691, EC 4.2.1.51). Catalysed by chorismate mutase / prephenate dehydratase: pheA.
  D-Ribose 5-phosphate => 5-Phospho-alpha-D-ribose 1-diphosphate. ATP + D-Ribose 5-phosphate <=> AMP + 5-Phospho-alpha-D-ribose 1-diphosphate (R01049, EC 2.7.6.1). Catalysed by ribose-phosphate pyrophosphokinase: LF599_04530.
  Pyruvate => Oxaloacetate. ATP + Pyruvate + HCO3- <=> ADP + Orthophosphate + Oxaloacetate (R00344, EC 6.4.1.1). Catalysed by pyruvate carboxylase: LF599_08780.
  3-Methyl-2-oxobutanoic acid => alpha-Isopropylmalate. alpha-Isopropylmalate + CoA <=> Acetyl-CoA + 3-Methyl-2-oxobutanoic acid + H2O (R01213, EC 2.3.3.13). Catalysed by 2-isopropylmalate synthase: cimA (LF599_08385), LF599_10790.
  alpha-Isopropylmalate => (2R,3S)-3-Isopropylmalate. (2R,3S)-3-Isopropylmalate <=> alpha-Isopropylmalate (R10170, EC 4.2.1.33). Catalysed by 3-isopropylmalate/(R)-2-methylmalate dehydratase large subunit: leuC; 3-isopropylmalate/(R)-2-methylmalate dehydratase small subunit: LF599_10780.
  (2R,3S)-3-Isopropylmalate => 4-Methyl-2-oxopentanoate. (2R,3S)-3-Isopropylmalate + NAD+ <=> 4-Methyl-2-oxopentanoate + CO2 + NADH + H+ (R10052, EC 1.1.1.85). Catalysed by 3-isopropylmalate dehydrogenase: leuB.
  L-Aspartate <=> Oxaloacetate. L-Aspartate + 2-Oxoglutarate <=> Oxaloacetate + L-Glutamate (R00355, EC 2.6.1.1). Catalysed by aspartate aminotransferase: LF599_16095; aspartate aminotransferase: LF599_15590.
  L-Glutamate => L-Glutamine. ATP + L-Glutamate + Ammonia <=> ADP + Orthophosphate + L-Glutamine (R00253, EC 6.3.1.2). Catalysed by glutamine synthetase: LF599_00510, LF599_03125.
  L-Glutamine => L-Glutamate. 2 L-Glutamate + NADP+ <=> L-Glutamine + 2-Oxoglutarate + NADPH + H+ (R00114, EC 1.4.1.13). Catalysed by glutamate synthase (NADPH) large chain: LF599_11020; glutamate synthase (NADPH) small chain: gltA (LF599_01580).
  L-Threonine <=> Glycine. L-Threonine <=> Glycine + Acetaldehyde (R00751, EC 4.1.2.48). Catalysed by threonine aldolase: LF599_04930.
  Glycine <=> L-Serine. 5,10-Methylenetetrahydrofolate + Glycine + H2O <=> Tetrahydrofolate + L-Serine (R00945, EC 2.1.2.1). Catalysed by glycine hydroxymethyltransferase: LF599_15205.
  L-Serine => Pyruvate. L-Serine <=> Pyruvate + Ammonia (R00220, EC 4.3.1.17). Catalysed by L-serine dehydratase: LF599_04070, LF599_07120.
  (S)-1-Pyrroline-5-carboxylate => L-Proline. L-Proline + NAD+ <=> (S)-1-Pyrroline-5-carboxylate + NADH + H+ (R01248, EC 1.5.1.2). Catalysed by pyrroline-5-carboxylate reductase: proC.
  O-Phospho-L-serine => L-Cysteine. O-Phospho-L-serine + Hydrogen sulfide <=> L-Cysteine + Orthophosphate (R07274, EC 2.5.1.47). Catalysed by cysteine synthase: cysK, LF599_14070.
  L-Histidinol => L-Histidine. L-Histidinol + 2 NAD+ + H2O <=> L-Histidine + 2 NADH + 2 H+ (R01158, EC 1.1.1.23). Catalysed by histidinol dehydrogenase: hisD.
  L-Leucine <=> 4-Methyl-2-oxopentanoate. L-Leucine + 2-Oxoglutarate <=> 4-Methyl-2-oxopentanoate + L-Glutamate (R01090, EC 2.6.1.42). Catalysed by branched-chain amino acid aminotransferase: LF599_10010, LF599_10735.

[Modules complete in this genome]
  Lysine biosynthesis, DAP aminotransferase pathway, aspartate => lysine (M00527)
  Valine/isoleucine biosynthesis, pyruvate => valine / 2-oxobutanoate => isoleucine (M00019)
  Cysteine biosynthesis, serine => cysteine (M00021)
  Tryptophan biosynthesis, chorismate => tryptophan (M00023)
  Ornithine biosynthesis, glutamate => ornithine (M00028)
  Citrate cycle, first carbon oxidation, oxaloacetate => 2-oxoglutarate (M00010)
  Glycolysis, core module involving three-carbon compounds (M00002)
  PRPP biosynthesis, ribose-5P => PRPP (M00005)
  Pentose phosphate pathway, non-oxidative phase, fructose-6P => ribose-5P (M00007)
  Proline biosynthesis, glutamate => proline (M00015)
  Leucine biosynthesis, 2-oxoisovalerate => 2-oxoisocaproate (M00432)
  Arginine biosynthesis, ornithine => arginine (M00844)
